Valine, leucine, and isoleucine metabolism in Homo sapiens
Subsystem of blankName (saracardoso/Metabolic_Models), a genome-scale metabolic model of Homo sapiens. It holds 52 reactions and 48 genes.

reaction | equation | compartment | EC | gene rule | PMID
MAR03747 | AKG + valine -> 3-methyl-2-oxobutyrate + glutamate | cytosol | 2.6.1.42 | BCAT1 | - Closed in the default model.
MAR11479: Formation of 2-Hydroxy-Isovalerate | 3-methyl-2-oxobutyrate + H+ + NADH <-> NAD+ + 2-Hydroxy-Isovalerate | cytosol | 1.1.1.27 | (LDHB and LDHA) or LDHB or LDHA or UEVLD or LDHC or LDHAL6A or LDHAL6B | 1429566
MAR03777 | AKG + isoleucine -> 2-oxo-3-methylvalerate + glutamate | cytosol | 2.6.1.42 | BCAT1 | - Closed in the default model.
MAR11476: Formation of 2-Hydroxy-3-Methyl-Valerate | 2-oxo-3-methylvalerate + H+ + NADH -> NAD+ + 2-Hydroxy-3-Methyl-Valerate | cytosol | 1.1.1.27 | (LDHB and LDHA) or LDHB or LDHA or UEVLD or LDHC or LDHAL6A or LDHAL6B | 1429566 Closed in the default model.
MAR04797 | 2-methyl-3-oxopropanoate + H2O + NAD+ -> 2 H+ + methylmalonate + NADH | cytosol | 1.2.1.3 | ALDH3A2 or ALDH2 or ALDH1B1 or ALDH9A1 or ALDH7A1 | 10947204, 10989432, 1527093, 16683190, 8120000, 8155713, 8634152, 9787093 Closed in the default model.
MAR06923 | AKG + leucine -> 4-methyl-2-oxopentanoate + glutamate | cytosol | 2.6.1.42, 2.6.1.6 | BCAT1 | - Closed in the default model.
MAR06924 | 4-methyl-2-oxopentanoate + O2 -> beta-hydroxy-beta-methylbutyrate + CO2 | cytosol | 1.13.11.- | ALOXE3 or ALOX12B or IDO2 | 11027593, 11027593, 11027593, 11027593
MAR03769 | 3-methylcrotonyl-CoA + ubiquinol <-> isovaleryl-CoA + ubiquinone | mitochondria | 1.3.8.4 | IVD | 3597357, 9214289
MAR03773 | 3-methylcrotonyl-CoA + ATP + HCO3- -> 3-methylglutaconyl-CoA + ADP + H+ + Pi | mitochondria | 6.4.1.4 | MCCC1 and MCCC2 | 11401427
MAR03775 | 3-methylglutaconyl-CoA + H2O <-> HMG-CoA | mitochondria | 4.2.1.18 | AUH | 3071703
MAR11495: Formation of 3-Methyl-Glutaconate | 3-methylglutaconyl-CoA + H2O -> CoA + H+ + 3-Methyl-Glutaconate | mitochondria | - | - | 7603789 Closed in the default model.
MAR03790 | 2-methyl-3-oxopropanoate + H2O + O2 -> H+ + H2O2 + methylmalonate | cytosol | 1.2.3.1 | AOX1 | 11569919, 16143537 Closed in the default model.
MAR09941: Glycine N-Acyltransferase, Phenylacetate | glycine + phenylacetyl-CoA -> CoA + H+ + Phenylacetylglycine_phacgly | cytosol | 2.3.1.13 | - | - Closed in the default model.
MAR11492: Formation of 3-Hydroxy-3-Methyl-Glutarate | H2O + HMG-CoA -> CoA + H+ + 3-Hydroxy-3-Methyl-Glutarate | cytosol | - | - | 11755680, 20470824
MAR11499: Formation of 3-Methyl-Glutarate | H+ + NADPH + 3-Methyl-Glutaconate -> NADP+ + 3-Methyl-Glutarate | cytosol | - | - | 20882351, 21050883 Closed in the default model.
MAR11525: Formation of 3-Hydroxy-Isovalerate | H2O + 3-Hydroxyisovaleryl Coenzyme A -> CoA + H+ + 3-Hydroxyisovaleric Acid | mitochondria | - | - | 4684367, 7116632 Closed in the default model.
MAR03206 | 2-methylacetoacetyl-CoA + CoA -> acetyl-CoA + propanoyl-CoA | mitochondria | 2.3.1.16 | HADHA and HADHB and ACAA2 | 10064897, 1121274, 15043762, 2575092, 6378901, 7958339
MAR10412: Acetylation of Isoleucine | acetyl-CoA + isoleucine -> CoA + H+ + Acetyl Isoleucine (Chemspider Id: 9964364) | mitochondria | - | - | 24816252 Closed in the default model.
MAR10416: Acetylation of Leucine | acetyl-CoA + leucine -> CoA + H+ + N-Acetylleucine | mitochondria | - | - | 24816252 Closed in the default model.
MAR03208 | ATP + HCO3- + propanoyl-CoA -> ADP + H+ + methylmalonyl-CoA + Pi | mitochondria | 6.4.1.3 | PCCB and PCCA | 2740237, 6765947
MAR03213 | methylmalonyl-CoA -> (R)-methylmalonyl-CoA | mitochondria | 5.1.99.1 | MCEE | 11481338, 2862845, 3071715, 13934211, 11481338 Closed in the default model.
MAR03215 | (R)-methylmalonyl-CoA -> succinyl-CoA | mitochondria | 5.4.99.2 | MMUT | 2453061, 6124211, 9285782 Closed in the default model.
MAR08787 | H+ + methylmalonyl-CoA -> CO2 + propanoyl-CoA | mitochondria | 4.1.1.9 | MLYCD | -
MAR03211 | propanoyl-CoA + ubiquinone -> acrylyl-CoA + ubiquinol | mitochondria | 1.3.8.7 | ACADM | 10502673, 3597357, 4062874 Closed in the default model.
MAR03796 | AMP + H+ + propanoyl-CoA -> CoA + propinol adenylate | mitochondria | 6.2.1.1, 6.2.1.17 | ACSS3 or ACSS2 or ACSS1 | 10843999, 1924964, 2009071, 2884217, 7341659 Closed in the default model.
MAR02146: (S)-Methylmalonyl Coenzyme A Hydrolase | H2O + methylmalonyl-CoA -> CoA + H+ + methylmalonate | mitochondria | 3.1.2.17 | - | 3071714, 6885824 Closed in the default model.
MAR03763 | CoA + H+ + methylmalonate -> (R)-methylmalonyl-CoA + H2O | mitochondria | 3.1.2.17, 1.2.1.18 | ALDH6A1 | 3071714, 6885824 Closed in the default model.
MAR03744 | AKG + valine -> 3-methyl-2-oxobutyrate + glutamate | mitochondria | 2.6.1.42 | BCAT2 | 12234469, 12504794, 8938168, 9681479, 974100 Closed in the default model.
MAR03748 | 3-methyl-2-oxobutyrate + CoA + NAD+ -> CO2 + isobutyryl-CoA + NADH | mitochondria | 1.2.1.25 | BCKDHB and TMEM91 and BCKDHA | -
MAR06417 | CoA + S-(2-methylpropanoyl)-dihydrolipoamide <-> dihydrolipoamide + isobutyryl-CoA | mitochondria | 2.3.1.168 | DBT | 9665099, 2699399, 9665099, 2699399
MAR03751 | isobutyryl-CoA + ubiquinone -> methacrylyl-CoA + ubiquinol | mitochondria | 1.3.8.1, 1.3.99.12 | ACADS or ACADSB | 12855692, 6401712, 6874697, 3597357 Closed in the default model.
MAR03753 | H2O + methacrylyl-CoA -> 3-hydroxyisobutyryl-CoA | mitochondria | 4.2.1.17 | HADHA and EHHADH and ECHS1 | 10671535, 12467702
MAR03755 | 3-hydroxyisobutyryl-CoA + H2O -> 3-hydroxyisobutyrate + CoA + H+ | mitochondria | 3.1.2.4 | HIBCH | 11580916, 8188708
MAR03757 | 3-hydroxyisobutyrate + NAD+ -> 2-methyl-3-oxopropanoate + H+ + NADH | mitochondria | 1.1.1.31, 1.1.1.35 | HSD17B10 or HIBADH or HADH | 10329704, 10989433, 16466957, 16794601, 6773478, 8313870, 8687463
MAR03761 | 2-methyl-3-oxopropanoate + CoA + NAD+ -> (R)-methylmalonyl-CoA + H+ + NADH | mitochondria | 1.2.1.18 | ALDH6A1 | 10989432, 2768248 Closed in the default model.
MAR03795 | 2-methyl-3-oxopropanoate + CoA + NAD+ -> CO2 + NADH + propanoyl-CoA | mitochondria | 1.2.1.27 | ALDH6A1 | 10989432, 1527093, 2768248, 8120000 Closed in the default model.
MAR08088 | 2-methyl-3-oxopropanoate + glutamate <-> AKG + L-3-amino-isobutanoate | mitochondria | 2.6.1.22 | ABAT | -
MAR03778 | AKG + isoleucine -> 2-oxo-3-methylvalerate + glutamate | mitochondria | 2.6.1.42 | BCAT2 | 12234469, 12504794, 8938168, 9681479, 974100 Closed in the default model.
MAR06419 | 2-oxo-3-methylvalerate + H+ + lipoamide -> CO2 + S-(2-methylbutanoyl)-dihydrolipoamide | mitochondria | 1.2.4.4 | BCKDHB and TMEM91 and BCKDHA | 11839747, 12387880, 15576032
MAR06420 | CoA + S-(2-methylbutanoyl)-dihydrolipoamide -> 2-methylbutyryl-CoA + dihydrolipoamide | mitochondria | 2.3.1.168 | DBT | 1943690
MAR03783 | 2-methylbutyryl-CoA + ubiquinone -> tiglyl-CoA + ubiquinol | mitochondria | 1.3.8.1, 1.3.99.12 | ACADS or ACADSB | 6401712 Closed in the default model.
MAR03785 | H2O + tiglyl-CoA -> (S)-3-hydroxy-2-methylbutyryl-CoA | mitochondria | 4.2.1.17 | HADHA and EHHADH and ECHS1 | 10671535, 12467702
MAR03823 | (S)-3-hydroxy-2-methylbutyryl-CoA + NAD+ <-> 2-methylacetoacetyl-CoA + H+ + NADH | mitochondria | 1.1.1.178, 1.1.1.35 | HSD17B10 or HADH | 10329704, 7639524, 8687463
MAR11482: Formation of 2-Methyl-3-Hydroxy-Butyrate | (S)-3-hydroxy-2-methylbutyryl-CoA + H2O -> CoA + H+ + 2-Methyl-3-Hydroxy-Butyrate | mitochondria | - | - | 10755375, 1861461, 8487503 Closed in the default model.
MAR03780 | 2-oxo-3-methylvalerate + CoA + NAD+ -> 2-methylbutyryl-CoA + CO2 + NADH | mitochondria | 1.2.1.25 | BCKDHB and TMEM91 and BCKDHA | -
MAR03792 | 2-methyl-3-oxopropanoate + glutamate <-> AKG + D-3-amino-isobutanoate | mitochondria | 2.6.1.22, 2.6.1.40 | AGXT2 or ABAT | 5773299
MAR03765 | AKG + leucine -> 4-methyl-2-oxopentanoate + glutamate | mitochondria | 2.6.1.42, 2.6.1.6 | BCAT2 | 12234469, 12504794, 8938168, 9681479, 974100 Closed in the default model.
MAR06421 | 4-methyl-2-oxopentanoate + H+ + lipoamide -> CO2 + S-(3-methylbutanoyl)-dihydrolipoamide | mitochondria | 1.2.4.4 | BCKDHB and TMEM91 and BCKDHA | 11839747, 12387880, 15576032
MAR06422 | CoA + S-(3-methylbutanoyl)-dihydrolipoamide -> dihydrolipoamide + isovaleryl-CoA | mitochondria | 2.3.1.168 | DBT | 1943690
MAR03767 | 4-methyl-2-oxopentanoate + CoA + NAD+ -> CO2 + isovaleryl-CoA + NADH | mitochondria | 1.2.1.25 | BCKDHB and TMEM91 and BCKDHA | -
MAR03759 | 2-methyl-3-oxopropanoate + H2O + NAD+ -> 2 H+ + methylmalonate + NADH | mitochondria | 1.2.1.3, 1.2.3.1 | ALDH3A2 or ALDH2 or ALDH1B1 or AOX1 or ALDH9A1 or ALDH7A1 | 10947204, 10989432, 1527093, 16683190, 8120000, 8155713, 8634152, 9787093
MAR06416 | 3-methyl-2-oxobutyrate + H+ + lipoamide -> CO2 + S-(2-methylpropanoyl)-dihydrolipoamide | mitochondria | 1.2.4.4 | BCKDHB and TMEM91 and BCKDHA | 11839747, 12387880, 15576032